One subsystem of Gut microbiome atlas model msp_0596, a genome-scale metabolic model of Clostridiales bacterium UBA4696 (metagenomic species pangenome msp_0596): 10 reactions.
The model file names no subsystems; reactions are grouped by the subsystem or pathway that their identifiers have in BiGG, VMH, KEGG or MetaCyc, so a group may be only a fragment of its pathway.

1. L-Tyrosine:2-oxoglutarate aminotransferase, EC 2.6.1.1, 2.6.1.1, 2.6.1.9, 2.6.1.5, 2.6.1.57, 2.6.1.9
   2-Oxoglutarate + L-Tyrosine ⇌ L-Glutamate + p-hydroxyphenylpyruvate  (cytosol)

2. O-succinylbenzoate-CoA synthase, EC 4.2.1.-, 4.2.1.113
   SHCHC → H2O + Succinylbenzoate  (cytosol)

3. O-Succinylbenzoate:CoA ligase (AMP-forming), EC 6.2.1.26
   ATP + CoA + H+ + Succinylbenzoate → PPi + AMP + Succinylbenzoyl-CoA  (cytosol)

4. 2-octaprenyl-6-hydroxyphenol methylase, EC 2.1.1.64
   S-Adenosyl-L-methionine + 2-Octaprenyl-6-hydroxyphenol → S-Adenosyl-homocysteine + H+ + 2-Octaprenyl-6-methoxyphenol  (cytosol)

5. 3-demethylubiquinone-9 3-o-methyltransferase, EC 2.1.1.64
   S-Adenosyl-L-methionine + 2-Octaprenyl-3-methyl-5-hydroxy-6-methoxy-1,4-benzoquinone ⇌ S-Adenosyl-homocysteine + Ubiquinone-8  (cytosol)

6. S-adenosyl-L-methionine:3-polyprenylcatechol 1-O-methyltransferase, EC 2.1.1.-
   S-Adenosyl-L-methionine + 3-Polyprenylcatechol ⇌ S-Adenosyl-homocysteine + 2-Polyprenyl-6-methoxyphenol  (cytosol)

7. rxn03397, EC 2.1.1.-
   S-Adenosyl-L-methionine + 2-Octaprenyl-6-methoxy-1,4-benzoquinone → S-Adenosyl-homocysteine + H+ + 2-Octaprenyl-3-methyl-6-methoxy-1,4-benzoquinone  (cytosol)

8. rxn04673, EC 2.5.1.-
   1-4-Dihydroxy-2-naphthoate + Phytyl diphosphate → CO2 + PPi + H+ + Demethylphylloquinone  (cytosol)

9. rxn04674, EC 2.1.1.-
   S-Adenosyl-L-methionine + Demethylphylloquinone → S-Adenosyl-homocysteine + H+ + Vitamin K1  (cytosol)

10. s-adenosylmethione:2-demethylmenaquinol methyltransferase, EC 2.1.1.-
   S-Adenosyl-L-methionine + H+ + 2dmmq7 → S-Adenosyl-homocysteine + mql7  (cytosol)

Subsystem: Ubiquinone and other terpenoid-quinone biosynthesis